Biosynthesis of nucleotide sugars - Alloyangia pacifica
KEGG pathway ypac01250
Organism: Alloyangia pacifica (Prokaryotes > Bacteria > Alphaproteobacteria > Alloyangia)
The steps and any description are KEGG's general ones. This genome's genes are matched to them by orthology.
Only part of this genome's gene assignments is listed here.
Class: Pathway map

## UDP-MurNAc biosynthesis, Fru-6P => UDP-MurNAc (module M00995, complete in this genome)
1. D-Fructose 6-phosphate => D-Glucosamine 6-phosphate. L-Glutamine + D-Fructose 6-phosphate <=> L-Glutamate + D-Glucosamine 6-phosphate (R00768, EC 2.6.1.16). Catalysed by glutamine---fructose-6-phosphate transaminase (isomerizing): glmS (CEW88_09310).
2. D-Glucosamine 6-phosphate => alpha-D-Glucosamine 1-phosphate. alpha-D-Glucosamine 1-phosphate <=> D-Glucosamine 6-phosphate (R02060, EC 5.4.2.10). Catalysed by phosphoglucosamine mutase: CEW88_11030.
3. alpha-D-Glucosamine 1-phosphate => N-Acetyl-alpha-D-glucosamine 1-phosphate. Acetyl-CoA + alpha-D-Glucosamine 1-phosphate <=> CoA + N-Acetyl-alpha-D-glucosamine 1-phosphate (R05332, EC 2.3.1.157). Catalysed by bifunctional UDP-N-acetylglucosamine pyrophosphorylase / glucosamine-1-phosphate N-acetyltransferase: glmU (CEW88_09305).
4. N-Acetyl-alpha-D-glucosamine 1-phosphate => UDP-N-acetyl-alpha-D-glucosamine. UTP + N-Acetyl-alpha-D-glucosamine 1-phosphate <=> Diphosphate + UDP-N-acetyl-alpha-D-glucosamine (R00416, EC 2.7.7.23). Catalysed by bifunctional UDP-N-acetylglucosamine pyrophosphorylase / glucosamine-1-phosphate N-acetyltransferase: glmU.
5. UDP-N-acetyl-alpha-D-glucosamine => UDP-N-acetyl-3-(1-carboxyvinyl)-D-glucosamine. Phosphoenolpyruvate + UDP-N-acetyl-alpha-D-glucosamine <=> UDP-N-acetyl-3-(1-carboxyvinyl)-D-glucosamine + Orthophosphate (R00660, EC 2.5.1.7). Catalysed by UDP-N-acetylglucosamine 1-carboxyvinyltransferase: murA (CEW88_10240).
6. UDP-N-acetyl-3-(1-carboxyvinyl)-D-glucosamine => UDP-N-acetylmuramate. UDP-N-acetylmuramate + NAD+ <=> UDP-N-acetyl-3-(1-carboxyvinyl)-D-glucosamine + NADH + H+ (R03191, EC 1.3.1.98). Catalysed by UDP-N-acetylmuramate dehydrogenase: CEW88_05070. Alternatively: UDP-N-acetylmuramate + NADP+ <=> UDP-N-acetyl-3-(1-carboxyvinyl)-D-glucosamine + NADPH + H+ (R03192, EC 1.3.1.98). Catalysed by UDP-N-acetylmuramate dehydrogenase: CEW88_05070.

## dTDP-L-Rha biosynthesis, Glc-1P => dTDP-L-Rha (module M00793, complete in this genome)
1. D-Glucose 1-phosphate => dTDP-glucose. dTTP + D-Glucose 1-phosphate <=> Diphosphate + dTDP-glucose (R02328, EC 2.7.7.24). Catalysed by glucose-1-phosphate thymidylyltransferase: rfbA (CEW88_23665).
2. dTDP-glucose => dTDP-4-oxo-6-deoxy-D-glucose. dTDP-glucose <=> dTDP-4-oxo-6-deoxy-D-glucose + H2O (R06513, EC 4.2.1.46). Catalysed by dTDP-glucose 4,6-dehydratase: rfbB (CEW88_23675).
3. dTDP-4-oxo-6-deoxy-D-glucose <=> dTDP-4-dehydro-beta-L-rhamnose (R06514, EC 5.1.3.13). Catalysed by dTDP-4-dehydrorhamnose 3,5-epimerase: rfbC (CEW88_23440), rfbC (CEW88_23680).
4. dTDP-4-dehydro-beta-L-rhamnose => dTDP-L-rhamnose. dTDP-L-rhamnose + NADP+ <=> dTDP-4-dehydro-beta-L-rhamnose + NADPH + H+ (R02777, EC 1.1.1.133). Catalysed by dTDP-4-dehydrorhamnose reductase: rfbD (CEW88_00205).

## UDP-Glc biosynthesis, Glc => UDP-Glc (module M00549, complete in this genome)
1. alpha-D-Glucose => alpha-D-Glucose 6-phosphate. ATP + alpha-D-Glucose <=> ADP + alpha-D-Glucose 6-phosphate (R01786, EC 2.7.1.2). Catalysed by glucokinase: CEW88_07095.
2. alpha-D-Glucose 6-phosphate => D-Glucose 1-phosphate. D-Glucose 1-phosphate <=> alpha-D-Glucose 6-phosphate (R00959, EC 5.4.2.2). Catalysed by phosphoglucomutase: CEW88_07060.
3. D-Glucose 1-phosphate => UDP-glucose. UTP + D-Glucose 1-phosphate <=> Diphosphate + UDP-glucose (R00289, EC 2.7.7.9). Catalysed by UTP--glucose-1-phosphate uridylyltransferase: galU (CEW88_02520), CEW88_07490.

## GDP-Man biosynthesis, Fru-6P => GDP-Man (module M01000, complete in this genome)
1. D-Fructose 6-phosphate <=> D-Mannose 6-phosphate. D-Mannose 6-phosphate <=> D-Fructose 6-phosphate (R00772, EC 5.3.1.8). Catalysed by mannose-1-phosphate guanylyltransferase / mannose-6-phosphate isomerase: CEW88_18625, CEW88_20795.
2. D-Mannose 6-phosphate <=> D-Mannose 1-phosphate (R01818, EC 5.4.2.8). Catalysed by phosphomannomutase: CEW88_20800.
3. D-Mannose 1-phosphate => GDP-mannose. GTP + D-Mannose 1-phosphate <=> Diphosphate + GDP-mannose (R00885, EC 2.7.7.13). Catalysed by mannose-1-phosphate guanylyltransferase / mannose-6-phosphate isomerase: CEW88_18625, CEW88_20795.

## UDP-GlcA/GalA biosynthesis, UDP-Glc => UDP-GlcA => UDP-GalA (module M00999, complete in this genome)
1. UDP-glucose => UDP-glucuronate. UDP-glucose + H2O + 2 NAD+ <=> UDP-glucuronate + 2 NADH + 2 H+ (R00286, EC 1.1.1.22). Catalysed by UDPglucose 6-dehydrogenase: CEW88_14395, CEW88_23685.
2. UDP-glucuronate <=> UDP-D-galacturonate (R01385, EC 5.1.3.6). Catalysed by UDP-glucuronate 4-epimerase: CEW88_03710, CEW88_14375.

## CMP-KDO biosynthesis, ribulose-5P => CMP-KDO (module M00063, partly present)
1. D-Ribulose 5-phosphate => D-Arabinose 5-phosphate. D-Arabinose 5-phosphate <=> D-Ribulose 5-phosphate (R01530, EC 5.3.1.13). Catalysed by arabinose-5-phosphate isomerase: CEW88_00225, CEW88_23695.
2. D-Arabinose 5-phosphate => 3-Deoxy-D-manno-octulosonate 8-phosphate. 3-Deoxy-D-manno-octulosonate 8-phosphate + Orthophosphate <=> Phosphoenolpyruvate + D-Arabinose 5-phosphate + H2O (R03254, EC 2.5.1.55). Catalysed by 2-dehydro-3-deoxyphosphooctonate aldolase (KDO 8-P synthase): CEW88_00235, CEW88_23705.
3. 3-Deoxy-D-manno-octulosonate 8-phosphate => 3-Deoxy-D-manno-octulosonate. Reaction R03350.
4. 3-Deoxy-D-manno-octulosonate => CMP-3-deoxy-D-manno-octulosonate. CTP + 3-Deoxy-D-manno-octulosonate <=> Diphosphate + CMP-3-deoxy-D-manno-octulosonate (R03351, EC 2.7.7.38). Catalysed by 3-deoxy-manno-octulosonate cytidylyltransferase (CMP-KDO synthetase): CEW88_00230, CEW88_23700.

## UDP-MurNAc biosynthesis, anhMurNAc => UDP-MurNAc (module M00996, partly present)
1. 1,6-Anhydro-N-acetyl-beta-muramate => N-Acetylmuramic acid 6-phosphate. ATP + 1,6-Anhydro-N-acetyl-beta-muramate + H2O <=> ADP + N-Acetylmuramic acid 6-phosphate (R12755, EC 2.7.1.170). Catalysed by anhydro-N-acetylmuramic acid kinase: CEW88_06680.
2. N-Acetylmuramic acid 6-phosphate => N-Acetylmuramate. Reaction R11785.
3. N-Acetylmuramate => N-Acetylmuramic acid alpha-1-phosphate. N-Acetylmuramate + ATP <=> N-Acetylmuramic acid alpha-1-phosphate + ADP (R11024, EC 2.7.1.221). Catalysed by N-acetylmuramate 1-kinase: CEW88_00355.
4. N-Acetylmuramic acid alpha-1-phosphate => UDP-N-acetylmuramate. N-Acetylmuramic acid alpha-1-phosphate + UTP <=> UDP-N-acetylmuramate + Diphosphate (R11025, EC 2.7.7.99). Catalysed by N-acetyl-alpha-D-muramate 1-phosphate uridylyltransferase: CEW88_00360.

## CDP-Abe biosynthesis, Glc-1P => CDP-Abe (module M01030, partly present)
1. D-Glucose 1-phosphate => CDP-glucose. CTP + D-Glucose 1-phosphate <=> Diphosphate + CDP-glucose (R00956, EC 2.7.7.33). Catalysed by glucose-1-phosphate cytidylyltransferase: rfbF (CEW88_23430).
2. CDP-glucose => CDP-4-dehydro-6-deoxy-D-glucose. CDP-glucose <=> CDP-4-dehydro-6-deoxy-D-glucose + H2O (R02426, EC 4.2.1.45). Catalysed by CDP-glucose 4,6-dehydratase: rfbG (CEW88_23435).
3. CDP-4-dehydro-6-deoxy-D-glucose => CDP-4-dehydro-3,6-dideoxy-D-glucose. Reaction R03391 or R03392.
4. CDP-4-dehydro-3,6-dideoxy-D-glucose => CDP-abequose. Reaction R08711.

## Further reactions
GDP-mannose => GDP-4-dehydro-6-deoxy-D-mannose. GDP-mannose <=> GDP-4-dehydro-6-deoxy-D-mannose + H2O (R00888, EC 4.2.1.47). Catalysed by GDPmannose 4,6-dehydratase: gmd (CEW88_23615).
UDP-glucuronate => UDP-D-xylose. UDP-glucuronate <=> UDP-D-xylose + CO2 (R01384, EC 4.1.1.35). Catalysed by UDP-glucuronate decarboxylase: CEW88_02960.
N-Acetyl-D-glucosamine => N-Acetyl-D-glucosamine 6-phosphate. ATP + N-Acetyl-D-glucosamine <=> ADP + N-Acetyl-D-glucosamine 6-phosphate (R01201, EC 2.7.1.59). Catalysed by N-acetylglucosamine kinase: CEW88_17955.
UDP-glucose <=> UDP-alpha-D-galactose (R00291, EC 5.1.3.2). Catalysed by UDP-glucose 4-epimerase: galE (CEW88_02515), CEW88_10295, CEW88_23445.
D-Glucose 1-phosphate => ADP-glucose. ATP + D-Glucose 1-phosphate <=> Diphosphate + ADP-glucose (R00948, EC 2.7.7.27). Catalysed by glucose-1-phosphate adenylyltransferase: glgC (CEW88_07080), CEW88_23260.
GDP-mannose => GDP-D-mannuronate. GDP-mannose + H2O + 2 NAD+ <=> GDP-D-mannuronate + 2 NADH + 2 H+ (R00880, EC 1.1.1.132). Catalysed by GDP-mannose 6-dehydrogenase: CEW88_18640.
alpha-D-Glucose 6-phosphate <=> D-Fructose 6-phosphate (R13199, EC 5.3.1.9). Catalysed by glucose-6-phosphate isomerase: CEW88_06970.
N-Acetyl-D-glucosamine => N-Acetyl-alpha-D-glucosamine 1-phosphate. N-Acetyl-D-glucosamine + ATP <=> N-Acetyl-alpha-D-glucosamine 1-phosphate + ADP (R08968, EC 2.7.1.162, 2.7.1.-). Catalysed by N-acetylmuramate 1-kinase: CEW88_00355.
D-Fructose => D-Fructose 6-phosphate. ATP + D-Fructose <=> ADP + D-Fructose 6-phosphate (R00760, EC 2.7.1.4). Catalysed by fructokinase: CEW88_12135.

## Modules complete in this genome
UDP-Glc biosynthesis, Glc => UDP-Glc (M00549)
dTDP-L-Rha biosynthesis, Glc-1P => dTDP-L-Rha (M00793)
UDP-GlcNAc biosynthesis, prokaryotes, Fru-6P => UDP-GlcNAc (M00909)
UDP-MurNAc biosynthesis, Fru-6P => UDP-MurNAc (M00995)
UDP-GlcA/GalA biosynthesis, UDP-Glc => UDP-GlcA => UDP-GalA (M00999)
GDP-Man biosynthesis, Fru-6P => GDP-Man (M01000)
